Ubiquinone and other terpenoid-quinone biosynthesis in Acaryochloris marina MBIC11017
Subsystem of KBase model GCF_000018105.1, a genome-scale metabolic model of Acaryochloris marina MBIC11017. It holds 16 reactions and 18 genes.
The model file names no subsystems; reactions are grouped by the subsystem or pathway that their identifiers have in BiGG, VMH, KEGG or MetaCyc, so a group may be only a fragment of its pathway.

- 4-Hydroxybenzoate + Solanesyl diphosphate <=> PPi + H+ + Nonaprenyl-4-hydroxybenzoate in the cytosol. solanesyl-diphosphate:4-hydroxybenzoate nonaprenyltransferase (EC 2.5.1.39), encoded by AM1_RS16320. KEGG R07273.
- 2-Oxoglutarate + L-Tyrosine <=> L-Glutamate + p-hydroxyphenylpyruvate in the cytosol. L-Tyrosine:2-oxoglutarate aminotransferase (EC 2.6.1.1, 2.6.1.5, 2.6.1.57), encoded by (AM1_RS18135 and AM1_RS11850 and AM1_RS16200 and AM1_RS00675) or AM1_RS25925. KEGG R00734.
- O2 + p-hydroxyphenylpyruvate <=> CO2 + Homogentisate in the cytosol. 4-Hydroxyphenylpyruvate:oxygen oxidoreductase (hydroxylating,decarboxylating) (EC 1.13.11.27), encoded by AM1_RS20625. KEGG R02521.
- 4-Hydroxybenzoate + Farnesylfarnesylgeraniol => PPi + H+ + 3-Octaprenyl-4-hydroxybenzoate in the cytosol. all-trans-octaprenyl-diphosphate:4-hydroxybenzoate 3-octaprenyltransferase (EC 2.5.1.-, 2.5.1.39), encoded by AM1_RS16320. KEGG R05615.
- H+ + 3-Octaprenyl-4-hydroxybenzoate => CO2 + 2-Octaprenylphenol in the cytosol. 3-octaprenyl-4-hydroxybenzoate carboxy-lyase (EC 4.1.1.-), encoded by AM1_RS09110 or AM1_RS13180. KEGG R04986.
- Chorismate <=> Isochorismate in the cytosol. Chorismate hydroxymutase (EC 5.4.4.2, 5.4.99.6), encoded by AM1_RS04940 and AM1_RS29345. KEGG R01717.
- 2-Oxoglutarate + H+ + Isochorismate => CO2 + 2-Succinyl-5-enolpyruvyl-6-hydroxy-3-cyclohexene-1-carboxylate in the cytosol. 2-succinyl-5-enolpyruvyl-6-hydroxy-3-cyclohexene-1-carboxylate synthase (EC 2.2.1.9), encoded by AM1_RS04935. KEGG R08165.
- 2-Succinyl-5-enolpyruvyl-6-hydroxy-3-cyclohexene-1-carboxylate => Pyruvate + SHCHC in the cytosol. 2-succinyl-6-hydroxy-2,4-cyclohexadiene-1-carboxylate synthase (EC 4.2.99.20), encoded by AM1_RS18195. KEGG R08166.
- SHCHC => H2O + Succinylbenzoate in the cytosol. (1R,6R)-6-hydroxy-2-succinylcyclohexa-2,4-diene-1-carboxylate hydrolyase (2-succinylbenzoate-forming) (EC 4.2.1.113), encoded by AM1_RS17025. KEGG R04031.
- ATP + CoA + Succinylbenzoate => PPi + AMP + H+ + Succinylbenzoyl-CoA in the cytosol. O-Succinylbenzoate:CoA ligase (AMP-forming) (EC 6.2.1.26), encoded by AM1_RS17030. KEGG R04030.
- Succinylbenzoyl-CoA => CoA + 1-4-Dihydroxy-2-naphthoate in the cytosol. O-Succinylbenzoyl-CoA 1,4-dihydroxy-2-naphthoate-lyase (EC 4.1.3.36), encoded by AM1_RS23820. KEGG R04150.
- H+ + Succinylbenzoyl-CoA => H2O + 1,4-Dihydroxy-2-naphthoyl-CoA in the cytosol. 4-(2-carboxyphenyl)-4-oxobutanoyl-CoA dehydratase (cyclizing) (EC 4.1.3.36), encoded by AM1_RS23820. KEGG R07263.
- S-Adenosyl-L-methionine + 2-Octaprenyl-6-hydroxyphenol <=> S-Adenosyl-homocysteine + H+ + 2-Octaprenyl-6-methoxyphenol in the cytosol. S-adenosyl-L-methionine:3-(all-trans-octaprenyl)benzene-1,2-diol 2-O-methyltransferase (EC 2.1.1.222), encoded by AM1_RS22710 and AM1_RS15295. KEGG R04988.
- S-Adenosyl-L-methionine + 2-Octaprenyl-3-methyl-5-hydroxy-6-methoxy-1,4-benzoquinone <=> S-Adenosyl-homocysteine + H+ + Ubiquinone-8 in the cytosol. 3-demethylubiquinone-9 3-o-methyltransferase (EC 2.1.1.64), encoded by AM1_RS22710 and AM1_RS15295. KEGG R05614.
- S-Adenosyl-L-methionine + 2-Octaprenyl-6-methoxy-1,4-benzoquinone => S-Adenosyl-homocysteine + H+ + 2-Octaprenyl-3-methyl-6-methoxy-1,4-benzoquinone in the cytosol. rxn03397_c0 (EC 2.1.1.201), no gene assigned. KEGG R04990.
- NADPH + O2 + H+ + 2-Octaprenyl-3-methyl-6-methoxy-1,4-benzoquinone => H2O + NADP + 2-Octaprenyl-3-methyl-5-hydroxy-6-methoxy-1,4-benzoquinone in the cytosol. 2-Octaprenyl-3-methyl-6-methoxy-1,4-benzoquinone ,NADPH2:oxygen oxidoreductase (EC 1.14.13.-), no gene assigned. KEGG R06146.